A KEGG organism pathway
Organism: Buchnera aphidicola Tuc7 (Acyrthosiphon pisum) (Prokaryotes > Bacteria > Enterobacteria > Buchnera)
Genes are placed on KEGG's reference pathway by orthology. The organism may not use every step.

[Reactions]
  Ubiquinone + NADH + H+ => Ubiquinol + NAD+. Ubiquinone + NADH + H+ + 4 H+ <=> Ubiquinol + NAD+ + 4 H+ (R11945, EC 7.1.1.2). Catalysed by NADH-quinone oxidoreductase subunit A: nuoA (BUAPTUC7_153); NADH-quinone oxidoreductase subunit B: nuoB (BUAPTUC7_154); NADH-quinone oxidoreductase subunit E: nuoE (BUAPTUC7_156); NADH-quinone oxidoreductase subunit F: nuoF (BUAPTUC7_157); NADH-quinone oxidoreductase subunit G: nuoG (BUAPTUC7_158); NADH-quinone oxidoreductase subunit H: nuoH (BUAPTUC7_159); NADH-quinone oxidoreductase subunit I: nuoI (BUAPTUC7_160); NADH-quinone oxidoreductase subunit J: nuoJ (BUAPTUC7_161); NADH-quinone oxidoreductase subunit K: nuoK (BUAPTUC7_162); NADH-quinone oxidoreductase subunit L: nuoL (BUAPTUC7_163); NADH-quinone oxidoreductase subunit M: nuoM (BUAPTUC7_164); NADH-quinone oxidoreductase subunit N: nuoN (BUAPTUC7_165); NADH-quinone oxidoreductase subunit C/D: nuoCD (BUAPTUC7_155).

[Other genes on the map]
  cyoE (BUAPTUC7_462): protoheme IX farnesyltransferase [K02257; EC 2.5.1.141]
  cyoD (BUAPTUC7_463): cytochrome O ubiquinol oxidase subunit IV [K02300]
  cyoC (BUAPTUC7_464): cytochrome O ubiquinol oxidase subunit III [K02299]
  cyoB (BUAPTUC7_465): cytochrome O ubiquinol oxidase subunit I [K02298; EC 7.1.1.3]
  cyoA (BUAPTUC7_466): cytochrome O ubiquinol oxidase subunit II [K02297; EC 7.1.1.3]
  atpA (BUAPTUC7_006): ATP synthase subunit A [K02111; EC 7.1.2.2, 7.2.2.1]
  atpD (BUAPTUC7_008): ATP synthase subunit B [K02112; EC 7.1.2.2, 7.2.2.1]
  atpG (BUAPTUC7_007): ATP synthase gamma chain [K02115]
  atpH (BUAPTUC7_005): ATP synthase delta chain [K02113]
  atpC (BUAPTUC7_009): ATP synthase epsilon chain [K02114]
  atpB (BUAPTUC7_002): ATP synthase subunit A [K02108]
  atpF (BUAPTUC7_004): ATP synthase B chain [K02109]
  atpE (BUAPTUC7_003): ATP synthase subunit C [K02110]
  ppa (BUAPTUC7_088): inorganic pyrophosphatase [K01507; EC 3.6.1.1]

This pathway is Oxidative phosphorylation - Buchnera aphidicola Tuc7 (Acyrthosiphon pisum).
KEGG pathway bau00190
Class: Metabolism > Energy metabolism

[Modules complete in this genome]
  NADH:quinone oxidoreductase, prokaryotes (M00144)
  Cytochrome o ubiquinol oxidase (M00417)
  F-type ATPase, prokaryotes and chloroplasts (M00157)
